One subsystem of 394958.0 (lanl/friendlyNets), a genome-scale metabolic model of Clostridium taeniosporum: 13 reactions and 6 genes.
The model file names no subsystems; reactions are grouped by the subsystem or pathway that their identifiers have in BiGG, VMH, KEGG or MetaCyc, so a group may be only a fragment of its pathway.

reaction | equation | compartment | EC | gene rule | PMID
L-Tyrosine:2-oxoglutarate aminotransferase | 2-Oxoglutarate + L-Tyrosine ⇌ L-Glutamate + p-hydroxyphenylpyruvate | cytosol | 2.6.1.1, 2.6.1.5, 2.6.1.57 | WP_069680747.1 or WP_069679042.1 or WP_084023840.1 or WP_069679586.1 or WP_069680747.1 or WP_069680503.1 or WP_069680747.1 | -
rxn03394 | 2-Octaprenylphenol + NADPH + O2 + H+ → 2-Octaprenyl-6-hydroxyphenol + H2O + NADP | cytosol | 1.14.13.- | WP_069678452.1 | -
chorismate pyruvate-lyase (4-hydroxybenzoate-forming) | Chorismate → 4-Hydroxybenzoate + Pyruvate | cytosol | 4.1.3.40 | - | -
all-trans-octaprenyl-diphosphate:4-hydroxybenzoate 3-octaprenyltransferase | 4-Hydroxybenzoate + Farnesylfarnesylgeraniol → 3-Octaprenyl-4-hydroxybenzoate + PPi + H+ | cytosol | 2.5.1.-, 2.5.1.39 | - | -
Chorismate hydroxymutase | Chorismate → Isochorismate | cytosol | 5.4.4.2, 5.4.99.6 | - | -
2-succinyl-5-enolpyruvyl-6-hydroxy-3-cyclohexene-1-carboxylate synthase | 2-Oxoglutarate + H+ + Isochorismate → CO2 + 2-Succinyl-5-enolpyruvyl-6-hydroxy-3-cyclohexene-1-carboxylate | cytosol | 2.2.1.9 | - | -
2-succinyl-6-hydroxy-2,4-cyclohexadiene-1-carboxylate synthase | 2-Succinyl-5-enolpyruvyl-6-hydroxy-3-cyclohexene-1-carboxylate → SHCHC + Pyruvate | cytosol | 4.2.99.20 | - | -
(1R,6R)-6-hydroxy-2-succinylcyclohexa-2,4-diene-1-carboxylate hydrolyase (2-succinylbenzoate-forming) | SHCHC → H2O + Succinylbenzoate | cytosol | 4.2.1.113 | - | -
O-Succinylbenzoate:CoA ligase (AMP-forming) | Succinylbenzoate + ATP + CoA → PPi + AMP + H+ + Succinylbenzoyl-CoA | cytosol | 6.2.1.26 | - | -
rxn03396 | 2-Octaprenyl-6-methoxyphenol + NADPH + O2 → H2O + NADP + H+ + 2-Octaprenyl-6-methoxy-1,4-benzoquinone | cytosol | 1.14.13.- | - | -
rxn03397_c0 | 2-Octaprenyl-6-methoxy-1,4-benzoquinone + S-Adenosyl-L-methionine → 2-Octaprenyl-3-methyl-6-methoxy-1,4-benzoquinone + S-Adenosyl-homocysteine + H+ | cytosol | 2.1.1.201 | - | -
2-Octaprenyl-3-methyl-6-methoxy-1,4-benzoquinone ,NADPH2:oxygen oxidoreductase | NADPH + O2 + H+ + 2-Octaprenyl-3-methyl-6-methoxy-1,4-benzoquinone → H2O + NADP + 2-Octaprenyl-3-methyl-5-hydroxy-6-methoxy-1,4-benzoquinone | cytosol | 1.14.13.- | - | -
3-demethylubiquinone-9 3-o-methyltransferase | 2-Octaprenyl-3-methyl-5-hydroxy-6-methoxy-1,4-benzoquinone + S-Adenosyl-L-methionine → S-Adenosyl-homocysteine + H+ + Ubiquinone-8 | cytosol | 2.1.1.64 | - | -

Genes: WP_069680747.1, WP_069679042.1, WP_084023840.1, WP_069679586.1, WP_069680503.1, WP_069678452.1

Subsystem: Ubiquinone and other terpenoid-quinone biosynthesis